Lactobacillus_reuteri_CF48_3A_ (opencobra/cobratoolbox): Reactions with no subsystem
Organism: Limosilactobacillus reuteri CF48-3A
1 reaction.

- 34.7965 Water + 0.0078094 Nicotinamide adenine dinucleotide + 0.0078094 acyl carrier protein + 0.0078094 Coenzyme A + 0.0078094 Nicotinamide adenine dinucleotide phosphate + 40.1701 ATP + 0.2091 GTP + 0.25601 L-glutamate(1-) + 0.25601 L-glutamine + 0.011747 dTTP + 0.12988 CTP + 0.011747 dATP + 0.011747 dCTP + 0.011747 dGTP + 0.23468 L-aspartate(1-) + 0.0078094 Flavin adenine dinucleotide oxidized + 0.50006 L-alanine + 0.5958 Glycine + 0.092623 L-histidine + 0.43866 L-leucine + 0.24665 L-threonine + 0.0078094 S-Adenosyl-L-methionine + 0.08898 L-cysteine + 0.28827 L-argininium(1+) + 0.23468 L-asparagine + 0.0078094 calcium(2+) + 0.0078094 potassium + 0.14027 UTP + 0.2097 L-serine + 0.0078094 Co2+ + 0.0078094 Cu2+ + 0.33355 L-lysinium(1+) + 0.0078094 Fe2+ + 0.0078094 Fe3+ + 0.14934 L-methionine + 0.18056 L-phenylalanine + 0.21543 L-proline + 0.13425 L-tyrosine + 0.28255 L-isoleucine + 0.0078094 magnesium + 0.0078094 Mn2+ + 0.0078094 Pyridoxal 5'-phosphate + 0.092476 Undecaprenyl diphosphate + 0.092476 Peptidoglycan polymer (n subunits) + 0.0078094 Riboflavin + 0.0078094 sulfate + 0.055157 L-tryptophan + 0.4116 L-valine + 0.0078094 Zinc + DNA replication + Protein biosynthesis + 0.0078094 Chloride + RNA transcription → 40 proton + 39.9922 hydrogenphosphate + 0.6024 Diphosphate + 40 ADP + 0.0078094 apoprotein + Produced biomass + 0.092476 Peptidoglycan polymer (n-1 subunits) in the cytosol. biomass525, no gene assigned.